One subsystem of 267747.3 (emmamglass/PATHGENN), a genome-scale metabolic model of Cutibacterium acnes KPA171202: 21 reactions and 26 genes.
The model file names no subsystems; reactions are grouped by the subsystem or pathway that their identifiers have in BiGG, VMH, KEGG or MetaCyc, so a group may be only a fragment of its pathway.
Gene identifiers with a prefix, such as pac:PPA0012, appear to be sequence matches in KEGG and can belong to other species.

- 3-Mercaptolactate + NAD ⇌ Mercaptopyruvate + NADH + H+ in the cytosol. 3-Mercaptolactate:NAD+ oxidoreductase (EC 1.1.1.27), encoded by pac:PPA0012 or pac:PPA1952 or pac:PPA0887.
- L-Cystine + H2O ⇌ Thiocysteine + NH3 + Pyruvate in the cytosol. L-Cystine L-Cysteine-Lyase (Deaminating) (EC 4.4.1.1, 4.4.1.8), encoded by fpe:Ferpe_0257 or tez:BKM78_06195.
- (2R)-2-azaniumyl-4-{[(2R)-2-azaniumyl-2-carboxylatoethyl]sulfanyl}butanoate + H2O → NH3 + Pyruvate + Homocysteine in the cytosol. Beta-cystathionase (EC 4.4.1.8), encoded by fpe:Ferpe_0257 or tez:BKM78_06195.
- Homocysteine + 5-Methyltetrahydrofolate ⇌ L-Methionine + Tetrahydrofolate in the cytosol. 5-Methyltetrahydrofolate:L-homocysteine S-methyltransferase (EC 2.1.1.13), encoded by daa:AKL17_2636.
- H2O + ATP + L-Methionine → Phosphate + PPi + S-Adenosyl-L-methionine + H+ in the cytosol. Methionine Adenosyltransferase (EC 2.5.1.6), encoded by pac:PPA1193 or pac:PPA1587.
- DNA cytosine + S-Adenosyl-L-methionine ⇌ DNA 5-methylcytosine + S-Adenosyl-homocysteine + H+ in the cytosol. DNA (cytosine-5-)-methyltransferase (EC 2.1.1.37), encoded by sgq:SGLAD_v1c04160 or dsw:QR90_05065 or blau:DQQ01_14690.
- H2O + S-Adenosyl-homocysteine ⇌ S-Ribosylhomocysteine + Adenine in the cytosol. S-Adenosyl-L-homocysteine homocysteinylribohydrolase (EC 3.2.2.9), encoded by pac:PPA1093.
- methylthioribose-1-phosphate + Adenine → 5-Methylthioadenosine + Phosphate in the cytosol. S-Methyl-5'-Thioadenosine:Phosphate S-Methyl-5-Thio-Alpha-D-Ribosyl-Transferase (EC 2.4.2.28), encoded by thef:E1B22_09150.
- H2O + 5-Methylthioadenosine ⇌ 5-Methylthio-D-ribose + Adenine in the cytosol. 5'-methylthioadenosine nucleosidase (EC 3.2.2.16, 3.2.2.9), encoded by pac:PPA1093.
- S-Adenosylmethioninamine + Putrescine ⇌ Spermidine + H+ + 5-Methylthioadenosine in the cytosol. Putrescine Aminopropyltransferase (EC 2.5.1.16), encoded by pig:EGT29_20385.
- Spermine + H+ + 5-Methylthioadenosine ⇌ Spermidine + S-Adenosylmethioninamine in the cytosol. S-Adenosylmethioninamine:Spermidine 3-Aminopropyltransferase (EC 2.5.1.16, 2.5.1.22), encoded by pig:EGT29_20385.
- S-Ribosylhomocysteine → N-(3-Oxododecanoyl)homoserine lactone + Homocysteine in the cytosol. S-(5-deoxy-D-ribos-5-yl)-L-homocysteine homocysteine-lyase[(4S)-4,5-dihydroxypentan-2,3-dione-forming] (EC 4.4.1.21), encoded by pcn:TIB1ST10_02300 or pak:HMPREF0675_3488.
- S-Adenosyl-homocysteine + H2O ⇌ Homocysteine + Adenosine in the cytosol. S-Adenosyl-L-homocysteine hydrolase (EC 3.3.1.1), no gene assigned.
- Acetyl-CoA + L-Serine ⇌ CoA + O-Acetyl-L-serine in the cytosol. Serine Acetyltransferase (EC 2.3.1.30), encoded by mpl:Mpal_1220 or hdl:HALDL1_12345 or pac:PPA1765.
- H2S + O-Acetyl-L-serine → Acetate + L-Cysteine in the cytosol. Cysteine Synthase (EC 2.5.1.47, 2.5.1.65), encoded by pac:PPA0963 or pfla:Pflav_073950 or led:BBK82_30485.
- H2O + L-Cysteine → H2S + NH3 + Pyruvate + H+ in the cytosol. L-Cysteine Hydrogen-Sulfide-Lyase (Deaminating; Pyruvate-Forming) (EC 4.1.99.1, 4.4.1.1, 4.4.1.28), encoded by fpe:Ferpe_0257 or mfs:MFS40622_1642 or tez:BKM78_06195.
- H2S + O-Acetyl-L-homoserine → Acetate + Homocysteine in the cytosol. O-Acetyl-L-Homoserine:Hydrogen Sulfide S-(3-Amino-3-Carboxypropyl)Transferase (EC 2.5.1.49, 4.2.99.10), no gene assigned.
- (2R)-3-Sulfolactate + NAD ⇌ 3-Sulfopyruvate + NADH + H+ in the cytosol. (R)-2-hydroxyacid:NAD+ oxidoreductase (EC 1.1.1.272, 1.1.1.337), encoded by pac:PPA1740.
- L-Serine ⇌ Dehydroalanine + H2O in the cytosol. L-Serine hydro-lyase (deaminating) (EC 4.3.1.17), encoded by pax:TIA2EST36_01935.
- Succinyl-CoA + L-Homoserine → O-Succinyl-L-homoserine + CoA in the cytosol. Homoserine O-Succinyltransferase (EC 2.3.1.46), encoded by pak:HMPREF0675_4282.
- Acetyl-CoA + L-Homoserine → O-Acetyl-L-homoserine + CoA in the cytosol. Acetyl-CoA:L-homoserine O-acetyltransferase (EC 2.3.1.31), encoded by pak:HMPREF0675_4282.

Genes: pcn:TIB1ST10_02300, pak:HMPREF0675_3488, pac:PPA0012, pac:PPA1952, pac:PPA0887, thef:E1B22_09150, fpe:Ferpe_0257, mfs:MFS40622_1642, tez:BKM78_06195, sgq:SGLAD_v1c04160, dsw:QR90_05065, blau:DQQ01_14690, pac:PPA1093, pac:PPA1193, pac:PPA1587, pac:PPA0963, pfla:Pflav_073950, led:BBK82_30485, mpl:Mpal_1220, hdl:HALDL1_12345, pac:PPA1765, pac:PPA1740, pax:TIA2EST36_01935, daa:AKL17_2636, pig:EGT29_20385, pak:HMPREF0675_4282

Subsystem: Cysteine and methionine metabolism